Path2Models BMID000000141322: Pentose phosphate pathway
Organism: Rickettsia australis (strain Cutlack)
1 reaction and 1 gene.
The model assigns no subsystems; reactions are grouped by the KEGG pathway of their KEGG reaction, so a group may be only a fragment of its pathway. Arrows are two-way because the pipeline did not curate directions.

- D-ribulose 5-phosphate(2-) <=> D-ribose 5-phosphate in the intracellular. D-ribose-5-phosphate aldose-ketose-isomerase (EC 5.3.1.20, 5.3.1.6), encoded by MC5_05895.